EMBL GEMs Mucispirillum schaedleri ASF457: Lipopolysaccharide Biosynthesis / Recycling
Organism: Mucispirillum schaedleri ASF457
39 reactions and 19 genes.
The model file names no subsystems; reactions are grouped by the subsystem or pathway that their identifiers have in BiGG, VMH, KEGG or MetaCyc, so a group may be only a fragment of its pathway.

reaction | equation | compartment | EC | gene rule | PMID
3-deoxy -D-manno-octulosonic -acid 8-phosphate synthase | D-Arabinose 5-phosphate + H2O + Phosphoenolpyruvate -> 3-Deoxy-D-manno-octulosonate 8-phosphate + Phosphate | cytosol | 2.5.1.55 | WP_023274945.1 | -
3-deoxy-manno-octulosonate-8-phosphatase | H2O + 3-Deoxy-D-manno-octulosonate 8-phosphate -> 3-Deoxy-D-manno-2-octulosonate + Phosphate | cytosol | 3.1.3.45 | - | -
3-deoxy-manno-octulosonate cytidylyltransferase | CTP + 3-Deoxy-D-manno-2-octulosonate -> CMP-3-deoxy-D-manno-octulosonate + Diphosphate | cytosol | 2.7.7.38 | WP_023276193.1 | -
3-deoxy-D-manno-octulosonic acid transferase | CMP-3-deoxy-D-manno-octulosonate + 2,3,2'3'-Tetrakis(beta-hydroxymyristoyl)-D-glucosaminyl-1,6-beta-D-glucosamine 1,4'-bisphosphate -> CMP + H+ + KDO-lipid IV(A) | cytosol | 2.4.99.12 | WP_023275354.1 | -
3-deoxy-D-manno-octulosonic acid transferase | CMP-3-deoxy-D-manno-octulosonate + KDO-lipid IV(A) -> CMP + H+ + KDO(2)-lipid IV(A) | cytosol | 2.4.99.13 | WP_023275354.1 | -
3-deoxy-D-manno-octulosonic acid transferase (glucosediaminyl) | CMP-3-deoxy-D-manno-octulosonate + KDO-lipid IV(A) (glucosediaminyl) -> CMP + H+ + KDO(2)-lipid IV(A) (glucosediaminyl) | cytosol | - | WP_023275354.1 | -
Endotoxin Synthesis (lauroyl transferase) (glucosediaminyl) | Dodecanoyl-ACP (n-C12:0ACP) + KDO(2)-lipid IV(A) (glucosediaminyl) -> Acyl carrier protein + KDO(2)-lipid IV(A) with laurate (glucosediaminyl) | cytosol | - | - | -
UDP-N-acetylglucosamine acyltransferase | (R)-3-Hydroxytetradecanoyl-[acyl-carrier protein] + UDP-N-acetyl-D-glucosamine <-> Acyl carrier protein + UDP-3-O-(3-hydroxytetradecanoyl)-N-acetylglucosamine | cytosol | 2.3.1.129 | WP_023276902.1 or (WP_023275157.1 and WP_023276902.1) | -
UDP-2-N-acetylglucose-2,3-diamine acyltransferase | (R)-3-Hydroxytetradecanoyl-[acyl-carrier protein] + UDP-2-N-acetylglucose-2,3-diamine <-> Acyl carrier protein + H+ + UDP-3-N-(3-hydroxytetradecanoyl)-2-N-acetylglucosediamine | cytosol | - | WP_023276902.1 | -
UDP-3-N-2-N-acetylglucosediamine deacetylase | H2O + UDP-3-N-(3-hydroxytetradecanoyl)-2-N-acetylglucosediamine -> Acetate + UDP-3-N-(3-hydroxytetradecanoyl)-glucose-2,3-diamine | cytosol | - | - | -
UDP-3-N-(3-hydroxymyristoyl)glucosediamine 2-N-acyltransferase | (R)-3-Hydroxytetradecanoyl-[acyl-carrier protein] + UDP-3-N-(3-hydroxytetradecanoyl)-glucose-2,3-diamine -> Acyl carrier protein + H+ + UDP-2,3-bis(3-hydroxytetradecanoyl)glucosediamine | cytosol | - | WP_023276900.1 | -
Lipid A disaccaride synthase (glucosediaminyl) | 2,3-Bis(3-hydroxytetradecanoyl)-beta-D-glucosediamine 1-phosphate + UDP-2,3-bis(3-hydroxytetradecanoyl)glucosediamine -> H+ + UDP + Lipid A Disaccharide (glucosediaminyl) | cytosol | - | WP_023274896.1 | -
Tetraacyldisaccharide 4'kinase (glucosediaminyl) | ATP + Lipid A Disaccharide (glucosediaminyl) -> ADP + H+ + 2,3,2'3'-Tetrakis(beta-hydroxymyristoyl)-D-glucosaminyl-1,6-beta-D-glucosediaminyl 1,4'-bisphosphate | cytosol | - | WP_023275112.1 | -
3-deoxy-D-manno-octulosonic acid transferase (glucosediaminyl) | CMP-3-deoxy-D-manno-octulosonate + 2,3,2'3'-Tetrakis(beta-hydroxymyristoyl)-D-glucosaminyl-1,6-beta-D-glucosediaminyl 1,4'-bisphosphate -> CMP + H+ + KDO-lipid IV(A) (glucosediaminyl) | cytosol | - | WP_023275354.1 | -
UDP-N-2,N-3-di-(3-hydroxyacyl)glucosediamine pyrophosphatase | H2O + UDP-2,3-bis(3-hydroxytetradecanoyl)glucosediamine -> 2 H+ + UMP + 2,3-Bis(3-hydroxytetradecanoyl)-beta-D-glucosediamine 1-phosphate | cytosol | - | - | -
UDP-3-O-acetylglucosamine deacetylase | H2O + UDP-3-O-(3-hydroxytetradecanoyl)-N-acetylglucosamine -> Acetate + UDP-3-O-(3-hydroxytetradecanoyl)-D-glucosamine | cytosol | 3.5.1.108 | WP_023275949.1 | -
UDP-3-O-(3-hydroxymyristoyl)glucosamine acyltransferase | (R)-3-Hydroxytetradecanoyl-[acyl-carrier protein] + UDP-3-O-(3-hydroxytetradecanoyl)-D-glucosamine -> Acyl carrier protein + H+ + UDP-2,3-bis(3-hydroxytetradecanoyl)glucosamine | cytosol | 2.3.1.191 | WP_023276900.1 | -
Lipid A disaccaride synthase | 2,3-Bis(3-hydroxytetradecanoyl)-beta-D-glucosaminyl 1-phosphate + UDP-2,3-bis(3-hydroxytetradecanoyl)glucosamine -> H+ + Lipid A Disaccharide + UDP | cytosol | 2.4.1.182 | WP_023274896.1 | -
Tetraacyldisaccharide 4'kinase | ATP + Lipid A Disaccharide -> ADP + H+ + 2,3,2'3'-Tetrakis(beta-hydroxymyristoyl)-D-glucosaminyl-1,6-beta-D-glucosamine 1,4'-bisphosphate | cytosol | 2.7.1.130 | WP_023275112.1 | -
UDP-sugar hydrolase | H2O + UDP-2,3-bis(3-hydroxytetradecanoyl)glucosamine -> 2 H+ + 2,3-Bis(3-hydroxytetradecanoyl)-beta-D-glucosaminyl 1-phosphate + UMP | cytosol | 3.6.1.54 | - | -
Endotoxin Synthesis (myristoyl transferase) (glucosediaminyl) | Myristoyl-ACP (n-C14:0ACP) + KDO(2)-lipid IV(A) with laurate (glucosediaminyl) -> Acyl carrier protein + KDO(2)-lipid (A) (glucosediaminyl) | cytosol | - | - | -
Heptosyltransferase I (LPS core synthesis) (glucosediaminyl) | ADP-L-glycero-D-manno-heptose + KDO(2)-lipid (A) (glucosediaminyl) -> ADP + H+ + Heptosyl-kdo2-lipidA (glucosediaminyl) | cytosol | - | - | -
Heptosyltransferase II (LPS core synthesis) (glucosediaminyl) | ADP-L-glycero-D-manno-heptose + Heptosyl-kdo2-lipidA (glucosediaminyl) -> ADP + H+ + Heptosyl-heptosyl-kdo2-lipidA (glucosediaminyl) | cytosol | - | WP_023275610.1 | -
Glucosyltransferase (LPS core synthesis) (glucosediamine) (glucosyl-(1->4Hep1)-heptosyl-(1->3)-heptosyl-(1->5)-kdo2-lipidA) | UDPglucose + Heptosyl-heptosyl-kdo2-lipidA (glucosediaminyl) -> H+ + UDP + Glucosyl-heptosyl-heptosyl-kdo2-lipidA (glucosediamine) | cytosol | - | WP_023275113.1 | -
Heptosyltransferase (LPS core synthesis) (glucosediamine) (heptosyl-(1->3Hep2)-glucosyl-(1->4Hep1)-heptosyl-(1->3)-heptosyl-(1->5)-kdo2-lipidA) | ADP-L-glycero-D-manno-heptose + Glucosyl-heptosyl-heptosyl-kdo2-lipidA (glucosediamine) -> ADP + H+ + Heptosyl-glucosyl-heptosyl-heptosyl-kdo2-lipidA (glucosediamine) | cytosol | - | - | -
Geobacter metallireucens modelified lipid A transport via ABC system (periplasm) | ATP [cytosol] + H2O [cytosol] + Heptosyl-glucosyl-heptosyl-heptosyl-kdo2-lipidA (glucosediamine) [cytosol] -> ADP [cytosol] + H+ [cytosol] + Phosphate [cytosol] + Heptosyl-glucosyl-heptosyl-heptosyl-kdo2-lipidA (glucosediamine) [periplasm] | several | - | WP_076654091.1 | -
4-amino-4-deoxy-L-arabinotransferase (LPS lipid A modification, periplasmic face of membrane)) | Undecaprenyl phosphate-4-amino-4-deoxy-L-arabinose + Heptosyl-glucosyl-heptosyl-heptosyl-kdo2-lipidA (glucosediamine) -> Undecaprenyl phosphate + 4-Amino-4-deoxy-L-arabinose modified core oligosaccharide lipid A (G. metallireducens, variant 2) | periplasm | - | - | -
G. metallireducens core lipid A transport via ABC system (periplasm to extracellular) | ATP [cytosol] + H2O [cytosol] + 4-Amino-4-deoxy-L-arabinose modified core oligosaccharide lipid A (G. metallireducens, variant 2) [periplasm] -> ADP [cytosol] + H+ [cytosol] + Phosphate [cytosol] + 4-Amino-4-deoxy-L-arabinose modified core oligosaccharide lipid A (G. metallireducens, variant 2) [extracellular space] | several | - | - | -
Undecaprenyl phosphate transport (cytoplasm to periplasm) | Undecaprenyl phosphate [periplasm] -> Undecaprenyl phosphate [cytosol] | several | - | - | -
Sedoheptulose 7-phosphate isomerase | Sedoheptulose 7-phosphate -> D-Glycero-D-manno-heptose 7-phosphate | cytosol | 5.3.1.28 | WP_040636780.1 | -
D-glycero-D-manno-heptose 7-phosphate kinase | ATP + D-Glycero-D-manno-heptose 7-phosphate -> ADP + D-Glycero-D-manno-heptose 1,7-bisphosphate + H+ | cytosol | - | WP_023276318.1 | -
D-glycero-D-manno-heptose 1,7-bisphosphate phosphatase | D-Glycero-D-manno-heptose 1,7-bisphosphate + H2O -> D-Glycero-D-manno-heptose 1-phosphate + Phosphate | cytosol | - | WP_023275356.1 | -
D-glycero-D-manno-hepose 1-phosphate adenyltransferase | ATP + D-Glycero-D-manno-heptose 1-phosphate + H+ -> ADP-D-glycero-D-manno-heptose + Diphosphate | cytosol | 2.7.7.70 | WP_023276318.1 | -
ADP-D-glycero-D-manno-heptose epimerase | ADP-D-glycero-D-manno-heptose -> ADP-L-glycero-D-manno-heptose | cytosol | 5.1.3.20 | WP_023276317.1 | -
UDP-N-acetylglucosamine 3-dehydrogenase, NAD-dependent | NAD+ + UDP-N-acetyl-D-glucosamine <-> H+ + NADH + UDP-2-acetamido-2-deoxy-alpha-D-ribo-hexopyranos-3-ulose | cytosol | - | WP_023276903.1 | -
UDP-2-acetamido-2-deoxy-alpha-D-ribo-hexopyranos-3-ulose 3-aminotransferase | L-Glutamate + UDP-2-acetamido-2-deoxy-alpha-D-ribo-hexopyranos-3-ulose <-> 2-Oxoglutarate + UDP-2-N-acetylglucose-2,3-diamine | cytosol | - | WP_023274881.1 | -
UDP-4''-ketopentose:UDP-4-amino-4-deoxy-L-arabinose aminotransferase | L-Glutamate + UDP-4-keto-pyranose <-> 2-Oxoglutarate + Uridine 5''-diphospho-{beta}-4-deoxy-4-amino-L-arabinose | cytosol | 2.6.1.87 | WP_023275725.1 | -
UDP-glucuronate C-4'' decarboxylase | NAD+ + UDP-D-glucuronate -> CO2 + NADH + UDP-4-keto-pyranose | cytosol | 1.1.1.305 | - | -
Transport (cytoplasm to periplasm) | Undecaprenyl phosphate-4-amino-4-deoxy-L-arabinose [cytosol] -> Undecaprenyl phosphate-4-amino-4-deoxy-L-arabinose [periplasm] | several | - | - | -